A KEGG organism pathway
Organism: Mycobacterium sp. KMS (Prokaryotes > Bacteria > Actinomycetota > Mycobacterium)
Genes are placed on KEGG's reference pathway by orthology. The organism may not use every step.

Reaction sequence 1:
(1) Sulfate => Adenylyl sulfate. ATP + Sulfate <=> Diphosphate + Adenylyl sulfate (R00529, EC 2.7.7.4). Catalysed by bifunctional enzyme CysN/CysC: Mkms_0396, Mkms_3992; sulfate adenylyltransferase subunit 2: Mkms_0397, Mkms_3993.
(2) Adenylyl sulfate => 3'-Phosphoadenylyl sulfate. ATP + Adenylyl sulfate <=> ADP + 3'-Phosphoadenylyl sulfate (R00509, EC 2.7.1.25). Catalysed by bifunctional enzyme CysN/CysC: Mkms_0396, Mkms_3992.
(3) 3'-Phosphoadenylyl sulfate => Sulfite. Thioredoxin + 3'-Phosphoadenylyl sulfate <=> Thioredoxin disulfide + Sulfite + Adenosine 3',5'-bisphosphate (R02021, EC 1.8.4.8). Catalysed by phosphoadenosine phosphosulfate reductase: Mkms_3538, Mkms_5808.
(4) Sulfite => Hydrogen sulfide. Hydrogen sulfide + 3 NADP+ + 3 H2O <=> Sulfite + 3 NADPH + 3 H+ (R00858, EC 1.8.1.2). Catalysed by sulfite reductase (NADPH) flavoprotein alpha-component: Mkms_3291. Alternatively: Hydrogen sulfide + 6 Oxidized ferredoxin + 3 H2O <=> Sulfite + 6 Reduced ferredoxin + 6 H+ (R00859, EC 1.8.7.1). Catalysed by sulfite reductase (ferredoxin): Mkms_3537.

Further reactions:
- Hydrogen sulfide => L-Cysteine. O-Acetyl-L-serine + Hydrogen sulfide <=> L-Cysteine + Acetate (R00897, EC 2.5.1.47). Catalysed by cysteine synthase: Mkms_4913.

This pathway is Sulfur cycle - Mycobacterium sp. KMS.
KEGG pathway mkm01320
Class: Pathway map

Sulfur is one of the six most common chemical elements CHNOPS that constitute living organisms. This map shows a biogeochemical cycle of sulfur compounds and how different microorganisms are responsible for chemical transformations under different environments including atmospheric, hydrospheric and lithospheric environments. Details of chemical reactions and responsible enzymes are shown in map00920 for Sulfur metabolism. Here chemical transformations are represented by KEGG modules, including sulfur reduction from elemental sulfur to hydrogen sulfide by sulfur-reducing bacteria and archaea, sulfide oxidation from hydrogen sulfide to elemental sulfur by sulfur-oxidizing phototrophs, sulfur oxidataion from thiosulfate to sulfate by sulfur-oxidizing chemotrophs, dissimilatory sulfate reduction by sulfate-reducing bacteria and archaea, and assimilatory sulfate reduction by both prokaryotes and eukaryotes excluding animals.

Modules complete in this genome:
- Assimilatory sulfate reduction, sulfate => H2S (M00176)
